# Cardiolipin Biosynthesis CL(18:2(9Z,12Z)/16:1(9Z)/22:6(4Z,7Z,10Z,13Z,16Z,19Z)/20:5(5Z,8Z,11Z,14Z,17Z)) (PW300599)

Organism: Mus musculus
Category: Metabolic
Propagated by homology from PW218891

## Description
Cardiolipin (CL) is an important component of the inner mitochondrial membrane where it constitutes about 20% of the total lipid composition. It is essential for the optimal function of numerous enzymes that are involved in mitochondrial energy metabolism (Wikipedia). Cardiolipin biosynthesis occurs mainly in the mitochondria, but there also exists an alternative synthesis route for CDP-diacylglycerol that takes place in the endoplasmic reticulum. This second route may supplement this pathway. All membrane-localized enzymes are coloured dark green in the image. First, dihydroxyacetone phosphate (or glycerone phosphate) from glycolysis is used by the cytosolic enzyme glycerol-3-phosphate dehydrogenase [NAD(+)] to synthesize sn-glycerol 3-phosphate. Second, the mitochondrial outer membrane enzyme glycerol-3-phosphate acyltransferase esterifies an acyl-group to the sn-1 position of sn-glycerol 3-phosphate to form 1-acyl-sn-glycerol 3-phosphate (lysophosphatidic acid or LPA). Third, the enzyme 1-acyl-sn-glycerol-3-phosphate acyltransferase converts LPA into phosphatidic acid (PA or 1,2-diacyl-sn-glycerol 3-phosphate) by esterifying an acyl-group to the sn-2 position of the glycerol backbone. PA is then transferred to the inner mitochondrial membrane to continue cardiolipin synthesis. Fourth, magnesium-dependent phosphatidate cytidylyltransferase catalyzes the conversion of PA into CDP-diacylglycerol. Fifth, CDP-diacylglycerol--glycerol-3-phosphate 3-phosphatidyltransferase synthesizes phosphatidylglycerophosphate (PGP). Sixth, phosphatidylglycerophosphatase and protein-tyrosine phosphatase dephosphorylates PGP to form phosphatidylglycerol (PG). Last, cardiolipin synthase catalyzes the synthesis of cardiolipin by transferring a phosphatidyl group from a second CDP-diacylglycerol to PG. It requires a divalent metal cation cofactor.

## Reactions among these elements
1. Dihydroxyacetone phosphate + NADH => Glycerol 3-phosphate + NAD; catalysed by Glycerol-3-phosphate dehydrogenase [NAD(+)], cytoplasmic (Gpd1)
2. Linoleoyl-CoA + Glycerol 3-phosphate => Coenzyme A + LysoPA(18:2(9Z,12Z)/0:0); catalysed by Glycerol-3-phosphate acyltransferase (Gpam), glycerol-3-phosphate acyltransferase
3. LysoPA(18:2(9Z,12Z)/0:0) + Palmitoleyl-CoA => PA(18:2(9Z,12Z)/16:1(9Z)) + Coenzyme A; catalysed by 1-Acyl-sn-glycerol-3-phosphate acyltransferase epsilon (Agpat5)
4. Cytidine triphosphate + PA(18:2(9Z,12Z)/16:1(9Z)) => Pyrophosphate + CDP-DG(18:2(9Z,12Z)/16:1(9Z)); catalysed by Phosphatidate cytidylyltransferase 2 (Cds2)
5. CDP-DG(18:2(9Z,12Z)/16:1(9Z)) + Glycerol 3-phosphate => PGP(18:2(9Z,12Z)/16:1(9Z)) + Cytidine monophosphate; catalysed by CDP-diacylglycerol--glycerol-3-phosphate 3-phosphatidyltransferase, mitochondrial (Pgs1)

## Proteins
Glycerol-3-phosphate dehydrogenase [NAD(+)], cytoplasmic (Gpd1, P13707); Glycerol-3-phosphate dehydrogenase [NAD(+)], cytoplasmic (Gpd1, Q5DTS5); 1-Acyl-sn-glycerol-3-phosphate acyltransferase epsilon (Agpat5, Q9D1E8); 1-acyl-sn-glycerol-3-phosphate acyltransferase epsilon (Agpat5, Q8CGN6); Phosphatidate cytidylyltransferase 2 (Cds2, Q99L43); Phosphatidate cytidylyltransferase 2 (Cds2, Q6NSU1); CDP-diacylglycerol--glycerol-3-phosphate 3-phosphatidyltransferase, mitochondrial (Pgs1, Q8BHF7); CDP-diacylglycerol--glycerol-3-phosphate 3-phosphatidyltransferase, mitochondrial (Pgs1, Q8R4R7); Phosphatidylglycerophosphatase and protein-tyrosine phosphatase 1 (Ptpmt1, Q66GT5); Phosphatidylglycerophosphatase and protein-tyrosine phosphatase 1 (Ptpmt1, Q9D622); Glycerol-3-phosphate acyltransferase; Cardiolipin synthase

## Genes in the diagram
Gpam, Crls1

## Metabolites
CDP-DG(18:2(9Z,12Z)/16:1(9Z)); Coenzyme A; Cytidine monophosphate; Cytidine triphosphate; Dihydroxyacetone phosphate; Glycerol 3-phosphate; Hydrogen Ion; Linoleoyl-CoA; LysoPA(18:2(9Z,12Z)/0:0); NAD; NADH; PA(18:2(9Z,12Z)/16:1(9Z)); Palmitoleyl-CoA; PG(16:0/16:0); PGP(18:2(9Z,12Z)/16:1(9Z)); Phosphate; Pyrophosphate; Water